Histidine metabolism - Escherichia coli K-12 C3026
KEGG pathway ecoc00340
Organism: Escherichia coli K-12 C3026 (Prokaryotes > Bacteria > Enterobacteria > Escherichia)
Projected from a reference pathway through KEGG orthologs, so not all of it need apply to this organism.
Class: Metabolism > Amino acid metabolism

Histidine biosynthesis, PRPP => histidine (module M00026, complete in this genome)
Step 1: 5-Phospho-alpha-D-ribose 1-diphosphate <=> 1-(5-Phospho-D-ribosyl)-ATP. 1-(5-Phospho-D-ribosyl)-ATP + Diphosphate <=> ATP + 5-Phospho-alpha-D-ribose 1-diphosphate (R01071, EC 2.4.2.17). Catalysed by ATP phosphoribosyltransferase: hisG (C3026_11385).
Step 2: 1-(5-Phospho-D-ribosyl)-ATP => Phosphoribosyl-AMP. 1-(5-Phospho-D-ribosyl)-ATP + H2O <=> Phosphoribosyl-AMP + Diphosphate (R04035, EC 3.6.1.31). Catalysed by phosphoribosyl-AMP cyclohydrolase / phosphoribosyl-ATP pyrophosphohydrolase: C3026_11420.
Step 3: Phosphoribosyl-AMP => 5-(5-Phospho-D-ribosylaminoformimino)-1-(5-phosphoribosyl)-imidazole-4-carboxamide. Phosphoribosyl-AMP + H2O <=> 5-(5-Phospho-D-ribosylaminoformimino)-1-(5-phosphoribosyl)-imidazole-4-carboxamide (R04037, EC 3.5.4.19). Catalysed by phosphoribosyl-AMP cyclohydrolase / phosphoribosyl-ATP pyrophosphohydrolase: C3026_11420.
Step 4: 5-(5-Phospho-D-ribosylaminoformimino)-1-(5-phosphoribosyl)-imidazole-4-carboxamide <=> N-(5'-Phospho-D-1'-ribulosylformimino)-5-amino-1-(5''-phospho-D-ribosyl)-4-imidazolecarboxamide (R04640, EC 5.3.1.16). Catalysed by phosphoribosylformimino-5-aminoimidazole carboxamide ribotide isomerase: C3026_11410.
Step 5: N-(5'-Phospho-D-1'-ribulosylformimino)-5-amino-1-(5''-phospho-D-ribosyl)-4-imidazolecarboxamide => D-erythro-1-(Imidazol-4-yl)glycerol 3-phosphate. N-(5'-Phospho-D-1'-ribulosylformimino)-5-amino-1-(5''-phospho-D-ribosyl)-4-imidazolecarboxamide + L-Glutamine <=> D-erythro-1-(Imidazol-4-yl)glycerol 3-phosphate + 1-(5'-Phosphoribosyl)-5-amino-4-imidazolecarboxamide + L-Glutamate (R04558, EC 4.3.2.10). Catalysed by imidazole glycerol-phosphate synthase subunit HisF: C3026_11415; imidazole glycerol-phosphate synthase subunit HisH: hisH (C3026_11405).
Step 6: D-erythro-1-(Imidazol-4-yl)glycerol 3-phosphate => 3-(Imidazol-4-yl)-2-oxopropyl phosphate. D-erythro-1-(Imidazol-4-yl)glycerol 3-phosphate <=> 3-(Imidazol-4-yl)-2-oxopropyl phosphate + H2O (R03457, EC 4.2.1.19). Catalysed by imidazoleglycerol-phosphate dehydratase / histidinol-phosphatase: C3026_11400.
Step 7: 3-(Imidazol-4-yl)-2-oxopropyl phosphate <=> L-Histidinol phosphate. L-Histidinol phosphate + 2-Oxoglutarate <=> 3-(Imidazol-4-yl)-2-oxopropyl phosphate + L-Glutamate (R03243, EC 2.6.1.9). Catalysed by histidinol-phosphate aminotransferase: C3026_11395.
Step 8: L-Histidinol phosphate => L-Histidinol. L-Histidinol phosphate + H2O <=> L-Histidinol + Orthophosphate (R03013, EC 3.1.3.15). Catalysed by imidazoleglycerol-phosphate dehydratase / histidinol-phosphatase: C3026_11400.
Step 9: L-Histidinol => L-Histidinal. L-Histidinol + NAD+ <=> L-Histidinal + NADH + H+ (R03012, EC 1.1.1.23). Catalysed by histidinol dehydrogenase: hisD (C3026_11390).
Step 10: L-Histidinal => L-Histidine. L-Histidinal + H2O + NAD+ <=> L-Histidine + NADH + H+ (R01163, EC 1.1.1.23). Catalysed by histidinol dehydrogenase: hisD.

Further reactions
  L-Glutamate + L-Cysteine => gamma-L-Glutamyl-L-cysteine. ATP + L-Glutamate + L-Cysteine <=> ADP + Orthophosphate + gamma-L-Glutamyl-L-cysteine (R00894, EC 6.3.2.2). Catalysed by glutamate---cysteine ligase: C3026_14800.

Modules complete in this genome
  Histidine biosynthesis, PRPP => histidine (M00026)
